Lactobacillus paracasei strain IIA (Tjmoutinho/Lactobacillus): Pentose phosphate pathway
Organism: Lacticaseibacillus paracasei
18 reactions and 25 genes.
The model file names no subsystems; reactions are grouped by the subsystem or pathway that their identifiers have in BiGG, VMH, KEGG or MetaCyc, so a group may be only a fragment of its pathway.

- NAD + beta-D-Glucose ⇌ NADH + H+ + Gluconolactone in the cytosol. beta-D-Glucose:NAD+ 1-oxoreductase (EC 1.1.1.118, 1.1.1.47), encoded by 1597__SBML_DOToSBML_DOT__peg_._2730 or 1597__SBML_DOToSBML_DOT__peg_._2730.
- NADP + beta-D-Glucose ⇌ NADPH + H+ + Gluconolactone in the cytosol. beta-D-Glucose:NADP+ 1-oxoreductase (EC 1.1.1.119, 1.1.1.47), encoded by 1597__SBML_DOToSBML_DOT__peg_._2730 or 1597__SBML_DOToSBML_DOT__peg_._2730.
- ATP + D-Ribose ⇌ ADP + H+ + ribose-5-phosphate in the cytosol. ATP:D-ribose 5-phosphotransferase (EC 2.7.1.15), encoded by 1597__SBML_DOToSBML_DOT__peg_._1597.
- ATP + ribose-5-phosphate ⇌ AMP + H+ + PRPP in the cytosol. ATP:D-ribose-5-phosphate diphosphotransferase (EC 2.7.6.1), encoded by 1597__SBML_DOToSBML_DOT__peg_._1976 or 1597__SBML_DOToSBML_DOT__peg_._2323.
- Ribose 1-phosphate ⇌ ribose-5-phosphate in the cytosol. D-Ribose 1,5-phosphomutase (EC 5.4.2.2, 5.4.2.7), encoded by 1597__SBML_DOToSBML_DOT__peg_._1651 or (1597__SBML_DOToSBML_DOT__peg_._3211 or 1597__SBML_DOToSBML_DOT__peg_._866).
- ATP + 2-keto-3-deoxygluconate ⇌ ADP + H+ + 2-Keto-3-deoxy-6-phosphogluconate in the cytosol. ATP:2-dehydro-3-deoxy-D-gluconate 6-phosphotransferase (EC 2.7.1.178, 2.7.1.45), encoded by 1597__SBML_DOToSBML_DOT__peg_._1171 or 1597__SBML_DOToSBML_DOT__peg_._1606.
- 2-Keto-3-deoxy-6-phosphogluconate ⇌ Pyruvate + Glyceraldehyde3-phosphate in the cytosol. 2-dehydro-3-deoxy-D-gluconate-6-phosphate D-glyceraldehyde-3-phosphate-lyase (EC 4.1.2.-, 4.1.2.14), encoded by (1597__SBML_DOToSBML_DOT__peg_._1888 or 1597__SBML_DOToSBML_DOT__peg_._2179) and (1597__SBML_DOToSBML_DOT__peg_._1888 or 1597__SBML_DOToSBML_DOT__peg_._2179).
- Glyceraldehyde3-phosphate + Sedoheptulose7-phosphate ⇌ D-fructose-6-phosphate + D-Erythrose4-phosphate in the cytosol. sedoheptulose-7-phosphate:D-glyceraldehyde-3-phosphate glyceronetransferase (EC 2.2.1.2), encoded by 1597__SBML_DOToSBML_DOT__peg_._2168.
- deoxyribose-5-phosphate ⇌ Acetaldehyde + Glyceraldehyde3-phosphate in the cytosol. 2-deoxy-D-ribose-5-phosphate acetaldehyde-lyase (D-glyceraldehyde-3-phosphate-forming) (EC 4.1.2.4), encoded by 1597__SBML_DOToSBML_DOT__peg_._1652 or 1597__SBML_DOToSBML_DOT__peg_._1935 or 1597__SBML_DOToSBML_DOT__peg_._3136.
- ATP + Glycerate ⇌ ADP + H+ + 2-Phospho-D-glycerate in the cytosol. ATP:(R)-glycerate 2-phosphotransferase (EC 2.7.1.-, 2.7.1.165, 2.7.1.31), encoded by 1597__SBML_DOToSBML_DOT__peg_._1257.
- deoxyribose-1-phosphate ⇌ deoxyribose-5-phosphate in the cytosol. 2-Deoxy-D-ribose 1-phosphate 1,5-phosphomutase (EC 5.4.2.7), encoded by 1597__SBML_DOToSBML_DOT__peg_._1651.
- ADP + H+ + deoxyribose-5-phosphate ⇌ ATP + Thyminose in the cytosol. Deoxyribokinase (EC 2.7.1.15), encoded by 1597__SBML_DOToSBML_DOT__peg_._1597.
- ATP + GLCN ⇌ ADP + H+ + 6-Phospho-D-gluconate in the cytosol. ATP:D-Gluconate 6-phosphotransferase (EC 2.7.1.12), encoded by 1597__SBML_DOToSBML_DOT__peg_._1686 or 1597__SBML_DOToSBML_DOT__peg_._1686.
- NADP + 6-Phospho-D-gluconate → NADPH + CO2 + D-Ribulose5-phosphate in the cytosol. 6-Phospho-D-gluconate:NADP+ 2-oxidoreductase (decarboxylating) (EC 1.1.1.351, 1.1.1.44), encoded by 1597__SBML_DOToSBML_DOT__peg_._1687 or 1597__SBML_DOToSBML_DOT__peg_._87.
- D-Ribulose5-phosphate ⇌ D-Xylulose5-phosphate in the cytosol. D-Ribulose-5-phosphate 3-epimerase (EC 5.1.3.1), encoded by 1597__SBML_DOToSBML_DOT__peg_._148 or 1597__SBML_DOToSBML_DOT__peg_._2140.
- Phosphate + D-Xylulose5-phosphate → H2O + Glyceraldehyde3-phosphate + Acetylphosphate in the cytosol. D-Xylulose 5-phosphate D-glyceraldehyde-3-phosphate-lyase (adding phosphate; acetyl-phosphate-forming) (EC 4.1.2.22, 4.1.2.9), encoded by 1597__SBML_DOToSBML_DOT__peg_._1755 or 1597__SBML_DOToSBML_DOT__peg_._2133.
- NADP + beta-D-Glucose 6-phosphate ⇌ NADPH + H+ + 6-phospho-D-glucono-1-5-lactone in the cytosol. beta-D-Glucose-6-phosphate:NADP+ 1-oxoreductase (EC 1.1.1.49), encoded by 1597__SBML_DOToSBML_DOT__peg_._1088.
- H2O + 6-phospho-D-glucono-1-5-lactone → H+ + 6-Phospho-D-gluconate in the cytosol. 6-Phospho-D-glucono-1,5-lactone lactonohydrolase (EC 3.1.1.31), encoded by 1597__SBML_DOToSBML_DOT__peg_._993.

Genes: 1597__SBML_DOToSBML_DOT__peg_._2730, 1597__SBML_DOToSBML_DOT__peg_._1888, 1597__SBML_DOToSBML_DOT__peg_._2179, 1597__SBML_DOToSBML_DOT__peg_._1597, 1597__SBML_DOToSBML_DOT__peg_._1171, 1597__SBML_DOToSBML_DOT__peg_._1606, 1597__SBML_DOToSBML_DOT__peg_._148, 1597__SBML_DOToSBML_DOT__peg_._2140, 1597__SBML_DOToSBML_DOT__peg_._1257, 1597__SBML_DOToSBML_DOT__peg_._993, 1597__SBML_DOToSBML_DOT__peg_._2168, 1597__SBML_DOToSBML_DOT__peg_._1651, 1597__SBML_DOToSBML_DOT__peg_._1652, 1597__SBML_DOToSBML_DOT__peg_._1935, 1597__SBML_DOToSBML_DOT__peg_._3136, 1597__SBML_DOToSBML_DOT__peg_._1976, 1597__SBML_DOToSBML_DOT__peg_._2323, 1597__SBML_DOToSBML_DOT__peg_._1687, 1597__SBML_DOToSBML_DOT__peg_._87, 1597__SBML_DOToSBML_DOT__peg_._1755, 1597__SBML_DOToSBML_DOT__peg_._2133, 1597__SBML_DOToSBML_DOT__peg_._1686, 1597__SBML_DOToSBML_DOT__peg_._1088, 1597__SBML_DOToSBML_DOT__peg_._3211, 1597__SBML_DOToSBML_DOT__peg_._866